Phenylalanine, tyrosine and tryptophan biosynthesis in Microcystis aeruginosa PCC 9432
Subsystem of Microcystis_aeruginosa_PCC_9432_net_KBase_model (jackmeersman/ComputationalBiologyResearch), a genome-scale metabolic model of Microcystis aeruginosa PCC 9432. It holds 18 reactions and 20 genes.
The model file names no subsystems; reactions are grouped by the subsystem or pathway that their identifiers have in BiGG, VMH, KEGG or MetaCyc, so a group may be only a fragment of its pathway.

- NADP + Pretyrosine → NADPH + CO2 + L-Tyrosine in the cytosol_0. L arogenate NADP oxidoreductase (EC 1.3.1.78, 1.3.1.79), encoded by kb|g.24951.CDS.207.
- ATP + Shikimate ⇌ ADP + H+ + 3-phosphoshikimate in the cytosol_0. ATP:shikimate 3-phosphotransferase (EC 2.7.1.71), encoded by kb|g.24951.CDS.3995.
- Phosphoenolpyruvate + 3-phosphoshikimate → Phosphate + 5-O--1-Carboxyvinyl-3-phosphoshikimate in the cytosol_0. Phosphoenolpyruvate 3 phosphoshikimate 5 O 1 carboxyvinyl transferase (EC 2.5.1.19), encoded by unknown gene.
- 5-O--1-Carboxyvinyl-3-phosphoshikimate → Phosphate + Chorismate in the cytosol_0. 5 O 1 Carboxyvinyl 3 phosphoshikimate phosphate lyase chorismate forming (EC 4.2.3.5), encoded by kb|g.24951.CDS.2631.
- L-Glutamine + Chorismate → Pyruvate + L-Glutamate + H+ + Anthranilate in the cytosol_0. Chorismate pyruvate-lyase (amino-accepting) (EC 4.1.3.27), encoded by (kb|g.24951.CDS.3521) and (kb|g.24951.CDS.3726).
- Anthranilate + PRPP → PPi + H+ + N-5-phosphoribosyl-anthranilate in the cytosol_0. N 5 Phospho D ribosylanthranilate pyrophosphate phosphoribosyl transferase (EC 2.4.2.18), encoded by kb|g.24951.CDS.124 or kb|g.24951.CDS.966.
- N-5-phosphoribosyl-anthranilate ⇌ 1-(2-carboxyphenylamino)-1-deoxyribulose 5-phosphate in the cytosol_0. N-(5-Phospho-beta-D-ribosyl)anthranilate ketol-isomerase (EC 5.3.1.24), encoded by kb|g.24951.CDS.4944.
- H+ + 1-(2-carboxyphenylamino)-1-deoxyribulose 5-phosphate → H2O + CO2 + Indoleglycerol phosphate in the cytosol_0. 1 2 Carboxyphenylamino 1 deoxy D ribulose 5 phosphate carboxy lyasecyclizing (EC 4.1.1.48), encoded by kb|g.24951.CDS.919.
- Indoleglycerol phosphate ⇌ Glyceraldehyde3-phosphate + indol in the cytosol_0. 1S 2R 1 C indol 3 ylglycerol 3 phosphate D glyceraldehyde 3 phosphate lyase (EC 4.1.2.8, 4.2.1.20), encoded by ((kb|g.24951.CDS.3251) and (kb|g.24951.CDS.846)) or ((kb|g.24951.CDS.863 or kb|g.24951.CDS.679)).
- L-Serine + indol → H2O + L-Tryptophan in the cytosol_0. L serine hydro lyase adding indole L tryptophan forming (EC 4.2.1.122, 4.2.1.20), encoded by ((kb|g.24951.CDS.3251) and (kb|g.24951.CDS.846)) or ((kb|g.24951.CDS.863 or kb|g.24951.CDS.679)).
- Chorismate → Prephenate in the cytosol_0. Chorismate pyruvatemutase (EC 5.4.99.5), encoded by kb|g.24951.CDS.4953.
- H+ + Prephenate → H2O + CO2 + Phenylpyruvate in the cytosol_0. prephenate hydro lyase decarboxylating phenylpyruvate forming (EC 4.2.1.51, 4.2.1.91), encoded by kb|g.24951.CDS.2285.
- NH3 + Chorismate → H2O + Pyruvate + H+ + Anthranilate in the cytosol_0. chorismate pyruvate lyase amino accepting anthranilate forming (EC 4.1.3.27), encoded by (kb|g.24951.CDS.3726) and (kb|g.24951.CDS.3521).
- NADP + Shikimate ⇌ NADPH + H+ + 3-Dehydroshikimate in the cytosol_0. Shikimate NADP 3 oxidoreductase (EC 1.1.1.25, 1.1.1.282), encoded by kb|g.24951.CDS.1635.
- H2O + Phosphoenolpyruvate + D-Erythrose4-phosphate → Phosphate + DAHP in the cytosol_0. Phosphoenolpyruvate D erythrose 4 phosphate C 1 carboxyvinyltransferase phosphate hydrolysing 2 carboxy 2 oxoethyl forming (EC 2.5.1.54, 4.1.2.15), encoded by kb|g.24951.CDS.3611.
- DAHP → Phosphate + 5-Dehydroquinate in the cytosol_0. 2 Dehydro 3 deoxy D arabino heptonate 7 phosphate phosphate lyase cyclyzing (EC 4.2.3.4), encoded by kb|g.24951.CDS.3638 or kb|g.24951.CDS.3375.
- 5-Dehydroquinate → H2O + 3-Dehydroshikimate in the cytosol_0. 3-Dehydroquinate hydro-lyase (EC 4.2.1.10), encoded by kb|g.24951.CDS.103.
- NAD + Pretyrosine → NADH + CO2 + L-Tyrosine in the cytosol_0. L-arogenate:NAD+ oxidoreductase (EC 1.3.1.43, 1.3.1.79), encoded by kb|g.24951.CDS.207.

Genes: kb|g.24951.CDS.3251, kb|g.24951.CDS.846, kb|g.24951.CDS.863, kb|g.24951.CDS.679, kb|g.24951.CDS.207, kb|g.24951.CDS.3995, kb|g.24951.CDS.3638, kb|g.24951.CDS.3375, kb|g.24951.CDS.3521, kb|g.24951.CDS.3726, kb|g.24951.CDS.4953, kb|g.24951.CDS.1635, kb|g.24951.CDS.2285, kb|g.24951.CDS.2631, kb|g.24951.CDS.4944, kb|g.24951.CDS.124, kb|g.24951.CDS.966, kb|g.24951.CDS.103, kb|g.24951.CDS.3611, kb|g.24951.CDS.919